v4.1.2 (Halion1/dFBA-Y.lipo): Cysteine and methionine metabolism
Organism: Yarrowia lipolytica
52 reactions and 35 genes.

- 5-(methylsulfanyl)-2,3-dioxopentyl phosphate + 3 H2O => 4-methylthio-2-oxobutanoate + formate + 6 H+ + phosphate in the cytoplasm. 2,3-diketo-5-methylthio-1-phosphopentane degradation reaction (EC 1.13.11.54, 3.1.3.77), encoded by YALI0D16797g and YALI0A14498g. PMID 14506228. Reaction included due to orthology with S. cerevisiae gene, added by getModelFromHomology
- (2S)-2-isopropyl-3-oxosuccinate + H+ => 4-methyl-2-oxopentanoate + CO2 in the cytoplasm. 2-oxo-4-methyl-3-carboxypentanoate decarboxylation (EC 2.6.1.42), encoded by YALI0F19910g. Reaction included due to orthology and bidirectional BLAST with S. cerevisiae gene, added by getModelFromHomology
- 2-oxoglutarate + L-leucine <=> 4-methyl-2-oxopentanoate + L-glutamate in the cytoplasm. leucine transaminase (EC 2.6.1.42), encoded by YALI0F19910g. PMID 9748245. Reaction included due to orthology and bidirectional BLAST with S. cerevisiae gene, added by getModelFromHomology
- 2-oxoadipic acid + L-glutamate <=> 2-oxoglutarate + L-2-aminoadipate in the cytoplasm. 2-aminoadipate transaminase (EC 2.6.1.39, 2.6.1.57, 2.6.1.7), encoded by YALI0E08360g or YALI0E20977g or YALI0E28787g. PMID 10714900, 19342587. Reaction included due to orthology and bidirectional BLAST with S. cerevisiae gene, added by getModelFromHomology
- 2-oxoglutarate + L-aspartate <=> L-glutamate + oxaloacetate in the cytoplasm. aspartate transaminase (EC 2.6.1.1), encoded by YALI0B02178g or YALI0F29337g. PMID 1859361. Reaction included due to bidirectional BLAST with S. cerevisiae gene, added by getModelFromHomology
- ATP + L-cysteine + L-glutamate => ADP + H+ + L-gamma-glutamyl-L-cysteine + phosphate in the cytoplasm. gamma-glutamylcysteine synthetase (EC 6.3.2.2), encoded by YALI0E30129g. Reaction included due to orthology and bidirectional BLAST with S. cerevisiae gene, added by getModelFromHomology
- ATP + L-gamma-glutamyl-L-cysteine + L-glycine => ADP + glutathione + H+ + phosphate in the cytoplasm. glutathione synthetase (EC 6.3.2.3), encoded by YALI0C17831g. Reaction included due to orthology and bidirectional BLAST with S. cerevisiae gene, added by getModelFromHomology
- 2-oxoglutarate + L-isoleucine <=> (S)-3-methyl-2-oxopentanoate + L-glutamate in the cytoplasm. isoleucine transaminase (EC 2.6.1.42), encoded by YALI0F19910g. PMID 8798704. Reaction included due to orthology and bidirectional BLAST with S. cerevisiae gene, added by getModelFromHomology
- 2-oxoglutarate + L-phenylalanine <=> keto-phenylpyruvate + L-glutamate in the cytoplasm. phenylalanine transaminase (EC 2.6.1.39, 2.6.1.57), encoded by YALI0E20977g. PMID 9491082, 9491083. Reaction included due to orthology and bidirectional BLAST with S. cerevisiae gene, added by getModelFromHomology
- 3-(4-hydroxyphenyl)pyruvate + L-glutamate <=> 2-oxoglutarate + L-tyrosine in the cytoplasm. tyrosine transaminase (EC 2.6.1.39, 2.6.1.57), encoded by YALI0E20977g. PMID 9491082, 9491083. Reaction included due to orthology and bidirectional BLAST with S. cerevisiae gene, added by getModelFromHomology
- 2-oxoglutarate + erythro-4-hydroxy-L-glutamic acid => L-glutamate + 4-hydroxy-2-oxoglutarate in the cytoplasm. L-erythro-4-hydroxyglutamate:2-oxoglutarate aminotransferase (EC 2.6.1.1), encoded by YALI0B02178g or YALI0F29337g. Reaction included due to bidirectional BLAST with S. cerevisiae gene, added by getModelFromHomology
- 2-oxoglutarate + L-valine <=> 3-methyl-2-oxobutanoate + L-glutamate in the cytoplasm. valine transaminase (EC 2.6.1.42), encoded by YALI0F19910g. PMID 9748245. Reaction included due to orthology and bidirectional BLAST with S. cerevisiae gene, added by getModelFromHomology
- 2-oxoglutarate + L-tryptophan => indole-3-pyruvate + L-glutamate in the cytoplasm. tryptophan transaminase (EC 2.6.1.39, 2.6.1.57), encoded by YALI0E20977g. PMID 9491082, 9491083. Reaction included due to orthology and bidirectional BLAST with S. cerevisiae gene, added by getModelFromHomology
- (S)-malate + NAD <=> H+ + NADH + oxaloacetate in the cytoplasm. malate dehydrogenase, cytoplasmic (EC 1.1.1.37), encoded by YALI0E14190g. PMID 11914276. Reaction included due to bidirectional BLAST with S. cerevisiae gene, added by getModelFromHomology
- (2S)-2-isopropyl-3-oxosuccinate + H+ => 4-methyl-2-oxopentanoate + CO2 in the mitochondrion. 2-oxo-4-methyl-3-carboxypentanoate decarboxylation (EC 2.6.1.42), encoded by YALI0D01265g. Reaction included due to orthology and bidirectional BLAST with S. cerevisiae gene, added by getModelFromHomology
- 2-oxoglutarate + L-leucine <=> 4-methyl-2-oxopentanoate + L-glutamate in the mitochondrion. leucine transaminase (EC 2.6.1.42), encoded by YALI0D01265g. PMID 8798704. Reaction included due to orthology and bidirectional BLAST with S. cerevisiae gene, added by getModelFromHomology
- L-glutamate + oxaloacetate => 2-oxoglutarate + L-aspartate in the mitochondrion. aspartate transaminase (EC 2.6.1.1), encoded by YALI0B02178g or YALI0F29337g. PMID 1482685. Reaction included due to orthology with S. cerevisiae gene
- 2-oxoglutarate + L-isoleucine <=> (S)-3-methyl-2-oxopentanoate + L-glutamate in the mitochondrion. isoleucine transaminase (EC 2.6.1.42), encoded by YALI0D01265g. PMID 8798704. Reaction included due to orthology and bidirectional BLAST with S. cerevisiae gene, added by getModelFromHomology
- 2-oxoglutarate + L-valine <=> 3-methyl-2-oxobutanoate + L-glutamate in the mitochondrion. valine transaminase, mitochondiral (EC 2.6.1.42), encoded by YALI0D01265g. PMID 9748245. Reaction included due to orthology and bidirectional BLAST with S. cerevisiae gene, added by getModelFromHomology
- 2-oxoglutarate + erythro-4-hydroxy-L-glutamic acid => L-glutamate + 4-hydroxy-2-oxoglutarate in the mitochondrion. L-erythro-4-hydroxyglutamate:2-oxoglutarate aminotransferase (EC 2.6.1.1), encoded by YALI0B02178g or YALI0F29337g. Reaction included due to orthology with S. cerevisiae gene
- ATP + L-aspartate => 4-phospho-L-aspartate + ADP in the cytoplasm. aspartate kinase (EC 2.7.2.4), encoded by YALI0D11704g. PMID 9315655. Reaction included due to orthology and bidirectional BLAST with S. cerevisiae gene, added by getModelFromHomology
- 4-phospho-L-aspartate + H+ + NADPH => L-aspartate 4-semialdehyde + NADP(+) + phosphate in the cytoplasm. aspartate-semialdehyde dehydrogenase (EC 1.2.1.11), encoded by YALI0D13596g. PMID 2570346. Reaction included due to orthology and bidirectional BLAST with S. cerevisiae gene, added by getModelFromHomology
- H+ + L-aspartate 4-semialdehyde + NADH => L-homoserine + NAD in the cytoplasm. homoserine dehydrogenase (NADH) (EC 1.1.1.3), encoded by YALI0D01089g. PMID 8500624, 11341914. Reaction included due to orthology and bidirectional BLAST with S. cerevisiae gene, added by getModelFromHomology
- acetyl-CoA + L-homoserine => CoA + O-acetyl-L-homoserine in the cytoplasm. homoserine O-trans-acetylase (EC 2.3.1.31), encoded by YALI0E00836g. PMID 16232856. Reaction included due to orthology and bidirectional BLAST with S. cerevisiae gene, added by getModelFromHomology
- L-cysteine + O-acetyl-L-homoserine => acetate + H+ + L-cystathionine in the cytoplasm. cystathionine gamma-synthase (EC 2.5.1.48), encoded by YALI0D17402g. PMID 10821189. Reaction included due to orthology and bidirectional BLAST with S. cerevisiae gene, added by getModelFromHomology
- H2O + L-cystathionine => ammonium + L-homocysteine + pyruvate in the cytoplasm. cystathionine b-lyase (EC 4.4.1.8), encoded by YALI0D00605g. PMID 10922376. Reaction included due to orthology and bidirectional BLAST with S. cerevisiae gene, added by getModelFromHomology
- 5-methyltetrahydropteroyltri-L-glutamic acid + L-homocysteine => L-methionine + tetrahydropteroyltri-L-glutamic acid in the cytoplasm. 5-methyltetrahydropteroyltriglutamate-homocysteine S-methyltransferase (EC 2.1.1.14), encoded by YALI0E12683g. PMID 3542720. Reaction included due to orthology and bidirectional BLAST with S. cerevisiae gene, added by getModelFromHomology
- ATP + H2O + L-methionine => diphosphate + phosphate + S-adenosyl-L-methionine in the cytoplasm. methionine adenosyltransferase (EC 2.5.1.6), encoded by YALI0B14509g. PMID 194884. Reaction included due to orthology and bidirectional BLAST with S. cerevisiae gene, added by getModelFromHomology
- H+ + S-adenosyl-L-methionine => CO2 + S-adenosylmethioninamine in the cytoplasm. adenosylmethionine decarboxylase (EC 4.1.1.50), encoded by YALI0E20361g. PMID 3087344. Reaction included due to orthology with S. cerevisiae gene, added by getModelFromHomology
- putrescine + S-adenosylmethioninamine => 5'-S-methyl-5'-thioadenosine + H+ + spermidine in the cytoplasm. spermidine synthase (EC 2.5.1.16), encoded by YALI0E04763g or YALI0E33143g.
- 5'-S-methyl-5'-thioadenosine + phosphate => adenine + S-methyl-5-thio-alpha-D-ribose 1-phosphate in the cytoplasm. 5'-methylthioadenosine phosphorylase (EC 2.4.2.28), encoded by YALI0B13420g. PMID 14506228. Reaction included due to orthology and bidirectional BLAST with S. cerevisiae gene, added by getModelFromHomology
- S-adenosylmethioninamine + spermidine => 5'-S-methyl-5'-thioadenosine + H+ + spermine in the cytoplasm. spermine synthase (EC 2.5.1.22), encoded by YALI0E04763g or YALI0E33143g.
- L-homocysteine + S-adenosyl-L-methionine => H+ + L-methionine + S-adenosyl-L-homocysteine in the cytoplasm. homocysteine S-methyltransferase (EC 2.1.1.10), encoded by YALI0F25641g. PMID 11013242. Reaction included due to orthology with S. cerevisiae gene, added by getModelFromHomology
- H2O + S-adenosyl-L-homocysteine => adenosine + L-homocysteine in the cytoplasm. adenosylhomocysteinase (EC 3.3.1.1), encoded by YALI0F11759g. PMID 15556636. Reaction included due to orthology and bidirectional BLAST with S. cerevisiae gene, added by getModelFromHomology
- L-homocysteine + L-serine => H2O + L-cystathionine in the cytoplasm. cystathionine beta-synthase (EC 4.2.1.22), encoded by YALI0E09108g. PMID 10766767. Reaction included due to orthology and bidirectional BLAST with S. cerevisiae gene, added by getModelFromHomology
- H2O + L-cystathionine => 2-oxobutanoate + ammonium + L-cysteine in the cytoplasm. cystathionine g-lyase (EC 4.4.1.1), encoded by YALI0D00605g or YALI0F05874g. PMID 1577698.
- L-cysteine + O-succinyl-L-homoserine <=> H+ + L-cystathionine + succinate in the cytoplasm. O-succinylhomoserine lyase (L-cysteine) (EC 4.4.1.1), encoded by YALI0D00605g or YALI0F05874g. PMID 8511969.
- 5-methyltetrahydrofolate + L-homocysteine => H+ + L-methionine + THF in the cytoplasm. methionine synthase (EC 2.1.1.14), encoded by YALI0E12683g. PMID 16083849. Reaction included due to orthology and bidirectional BLAST with S. cerevisiae gene, added by getModelFromHomology
- methanethiol + O-acetyl-L-homoserine => acetate + H+ + L-methionine in the cytoplasm. O-acetylhomoserine (thiol)-lyase (EC 2.5.1.47, 2.5.1.49), encoded by YALI0D25168g. PMID 15042590. Reaction included due to orthology and bidirectional BLAST with S. cerevisiae gene, added by getModelFromHomology
- hydrogen sulfide + O-acetyl-L-homoserine => acetate + H+ + L-homocysteine in the cytoplasm. O-acetylhomoserine (thiol)-lyase (EC 2.5.1.47, 2.5.1.49), encoded by YALI0D25168g. PMID 15042590. Reaction included due to orthology and bidirectional BLAST with S. cerevisiae gene, added by getModelFromHomology
- H+ + L-aspartate 4-semialdehyde + NADPH => L-homoserine + NADP(+) in the cytoplasm. homoserine dehydrogenase (NADP) (EC 1.1.1.3), encoded by YALI0D01089g. PMID 8500624. Reaction included due to orthology and bidirectional BLAST with S. cerevisiae gene, added by getModelFromHomology
- hydrogen sulfide + O-acetyl-L-serine => acetate + H+ + L-cysteine in the cytoplasm. cysteine synthase (EC 2.5.1.47, 2.5.1.49), encoded by YALI0D25168g. PMID 21623372, 7765825. Reaction included due to orthology and bidirectional BLAST with S. cerevisiae gene, added by getModelFromHomology
- L-serine => ammonium + pyruvate in the cytoplasm. L-serine deaminase (EC 4.3.1.17, 4.3.1.19), encoded by YALI0E10307g. PMID 2194168. Reaction included due to bidirectional BLAST with S. cerevisiae gene, added by getModelFromHomology
- L-threonine => 2-oxobutanoate + ammonium in the cytoplasm. L-threonine deaminase (EC 4.3.1.17, 4.3.1.19), encoded by YALI0E10307g. PMID 1628804. Reaction included due to bidirectional BLAST with S. cerevisiae gene, added by getModelFromHomology
- (S)-malate + NAD <=> H+ + NADH + oxaloacetate in the mitochondrion. malate dehydrogenase (EC 1.1.1.37), encoded by YALI0D16753g or YALI0E14190g. PMID 9175438.
- (S)-malate + NAD <=> H+ + NADH + oxaloacetate in the peroxisome. malate dehydrogenase, peroxisomal (EC 1.1.1.37), encoded by YALI0D16753g or YALI0E14190g. PMID 9175438. Reaction included due to bidirectional BLAST with S. cerevisiae gene, added by getModelFromHomology
- 2-oxoglutarate + L-aspartate <=> L-glutamate + oxaloacetate in the peroxisome. aspartate transaminase (EC 2.6.1.1), encoded by YALI0B02178g or YALI0F29337g. PMID 9288922. Reaction included due to bidirectional BLAST with S. cerevisiae gene, added by getModelFromHomology
- 3-(4-hydroxyphenyl)pyruvate + L-glutamate => 2-oxoglutarate + L-tyrosine in the peroxisome. tyrosine transaminase (EC 2.6.1.1), encoded by YALI0B02178g or YALI0F29337g. Reaction included due to bidirectional BLAST with S. cerevisiae gene, added by getModelFromHomology
- 2-oxoglutarate + erythro-4-hydroxy-L-glutamic acid => 4-hydroxy-2-oxoglutarate + L-glutamate in the peroxisome. L-erythro-4-hydroxyglutamate:2-oxoglutarate aminotransferase (EC 2.6.1.1), encoded by YALI0B02178g or YALI0F29337g. Reaction included due to bidirectional BLAST with S. cerevisiae gene, added by getModelFromHomology
- nicotinamide ribose + phosphate => alpha-D-ribose 1-phosphate + H+ + nicotinamide in the cytoplasm. purine-nucleoside phosphorylase (EC 2.4.2.1, 2.4.2.28, 3.2.2.3), encoded by YALI0F03597g and YALI0B13420g and YALI0F30129g. PMID 17482543. Reaction included due to orthology and bidirectional BLAST with S. cerevisiae gene, added by getModelFromHomology
- O-succinyl-L-homoserine => 2-oxobutanoate + ammonium + succinate in the cytoplasm. O-succinylhomoserine lyase (elimination) (EC 2.5.1.48), encoded by YALI0C22088g or YALI0D17402g. Reaction curated by previous model reconstruction (iNL895, iYL619_PCP, etc.)
- L-serine => H2O + dehydroalanine in the cytoplasm. L-Serine hydro-lyase (EC 4.3.1.17), encoded by YALI0E10307g or YALI0B16214g. Reaction included from KEGG